One subsystem of Parabacteroides distasonis ATCC 8503 (cgj-tang/MAMBO_MCMC_run), a genome-scale metabolic model of Parabacteroides distasonis ATCC 8503: 4 reactions and 4 genes.
The model file names no subsystems; reactions are grouped by the subsystem or pathway that their identifiers have in BiGG, VMH, KEGG or MetaCyc, so a group may be only a fragment of its pathway.

1. S-adenosylmethione:2-demthylmenaquinone methyltransferase (menaquinone 8)
   2-Demethylmenaquinone 8 + S-Adenosyl-L-methionine <-> S-Adenosyl-L-homocysteine + H+ + Menaquinone 8  (cytosol)
   Genes: 435591.18.peg.3993 [g117]

2. 2-heptaprenyl-1,4-naphthoquinone methyltransferase (EC 2.1.1.163), EC 2.1.1.-
   S-Adenosyl-L-methionine + Demethylphylloquinone <-> S-Adenosyl-L-homocysteine + H+ + phylloquinone  (cytosol)
   Genes: 435591.18.peg.2021 [g534] or 435591.18.peg.3993 [g117]

3. 1,4-dihydroxy-2-naphthoate octaprenyltransferase (EC 2.5.1.74)
   1,4-Dihydroxy-2-naphthoate + Phytyl diphosphate <-> CO2 + Demethylphylloquinone + H+ + Diphosphate  (cytosol)
   Genes: 435591.18.peg.1586 [g238]

4. 2-succinyl-5-enolpyruvyl-6-hydroxy-3-cyclohexene-1-carboxylic-acid synthase, EC 2.2.1.9
   2-Oxoglutarate + H+ + Isochorismate -> 2-Succinyl-5-enolpyruvyl-6-hydroxy-3-cyclohexene-1-carboxylate + CO2  (cytosol)
   Genes: 435591.18.peg.1165 [g595]

Genes: 435591.18.peg.3993, 435591.18.peg.1586, 435591.18.peg.2021, 435591.18.peg.1165

Subsystem: Ubiquinone and other terpenoid-quinone biosynthesis